One subsystem of GCA_013393365.1 (dienerlab/2026_strain_course), a genome-scale metabolic model of an organism or community that the file does not name: 7 reactions and 3 genes.

1. pyruvate:pyruvate acetaldehydetransferase (decarboxylating), EC 2.2.1.6
   H+ + 2 Pyruvate → CO2 + ALCTT  (cytosol)
   Genes: AP022321_1_1394 or AP022321_1_493 or AP022321_1_867
   KEGG R00006; MetaNetX MNXR106335

2. 2-Acetolactate pyruvate-lyase (carboxylating), EC 2.2.1.6
   ALCTT + TPP ⇌ Pyruvate + 2-Hydroxyethyl-ThPP  (cytosol)
   Genes: AP022321_1_1394 or AP022321_1_493 or AP022321_1_867
   KEGG R03050; MetaNetX MNXR107912

3. pyruvate:thiamin diphosphate acetaldehydetransferase (decarboxylating), EC 2.2.1.6
   H+ + Pyruvate + TPP → CO2 + 2-Hydroxyethyl-ThPP  (cytosol)
   Genes: AP022321_1_1394 or AP022321_1_493 or AP022321_1_867
   KEGG R00014; MetaNetX MNXR102428

4. (S)-2-Aceto-2-hydroxybutanoate pyruvate-lyase (carboxylating), EC 2.2.1.6
   2-Hydroxyethyl-ThPP + 2-Oxobutyrate ⇌ TPP + 2-Aceto-2-hydroxybutanoate  (cytosol)
   Genes: AP022321_1_1394 or AP022321_1_493 or AP022321_1_867

5. (S)-2-Acetolactate pyruvate-lyase (carboxylating), EC 2.2.1.6
   TPP + (2S)-2-hydroxy-2-methyl-3-oxobutanoate ⇌ Pyruvate + 2-Hydroxyethyl-ThPP  (cytosol)
   Genes: AP022321_1_1394 or AP022321_1_493 or AP022321_1_867

6. pyruvate:2-oxobutanoate acetaldehydetransferase (decarboxylating), EC 2.2.1.6
   H+ + Pyruvate + 2-Oxobutyrate → CO2 + 2-Aceto-2-hydroxybutanoate  (cytosol)
   Genes: AP022321_1_1394 or AP022321_1_493 or AP022321_1_867

7. pyruvate:pyruvate acetaldehydetransferase (decarboxylating), EC 2.2.1.6
   H+ + 2 Pyruvate → CO2 + (2S)-2-hydroxy-2-methyl-3-oxobutanoate  (cytosol)
   Genes: AP022321_1_1394 or AP022321_1_493 or AP022321_1_867

Genes: AP022321_1_1394, AP022321_1_493, AP022321_1_867

Subsystem: pyruvate fermentation to (S)-acetoin